1307.4627 (emmamglass/PATHGENN): Fatty acid elongation
Organism: Streptococcus suis
8 reactions and 2 genes.
The model file names no subsystems; reactions are grouped by the subsystem or pathway that their identifiers have in BiGG, VMH, KEGG or MetaCyc, so a group may be only a fragment of its pathway.
Identifiers like dex:HWD60_13890 are KEGG genes, often of other species, which seem to stand in for this genome's matching genes.

1. Enoyl-Coa Hydratase (C8:0) (rxn34729_c), EC 4.2.1.17, 4.2.1.74
   (S)-Hydroxyoctanoyl-CoA ⇌ (2E)-Octenoyl-CoA + H2O  (cytosol)
   Genes: dex:HWD60_13890

2. Enoyl-Coa Hydratase (C6:0) (rxn34728_c), EC 4.2.1.-, 4.2.1.17, 4.2.1.74
   (S)-Hydroxyhexanoyl-CoA ⇌ (2E)-Hexenoyl-CoA + H2O  (cytosol)
   Genes: dex:HWD60_13890

3. Enoyl-Coa Hydratase (C14:0) (rxn34732_c), EC 4.2.1.17, 4.2.1.74
   (S)-3-Hydroxytetradecanoyl-CoA ⇌ (2E)-Tetradecenoyl-CoA + H2O  (cytosol)
   Genes: dex:HWD60_13890

4. Enoyl-Coa Hydratase (C12:0) (rxn34731_c), EC 4.2.1.17, 4.2.1.74
   (S)-3-Hydroxydodecanoyl-CoA ⇌ (2E)-Dodecenoyl-CoA + H2O  (cytosol)
   Genes: dex:HWD60_13890

5. Enoyl-Coa Hydratase (C10:0) (rxn34730_c), EC 4.2.1.17, 4.2.1.74
   (S)-Hydroxydecanoyl-CoA ⇌ (2E)-Decenoyl-CoA + H2O  (cytosol)
   Genes: dex:HWD60_13890

6. (3S)-3-Hydroxyacyl-CoA hydro-lyase (rxn06216_c), EC 4.2.1.-, 4.2.1.134, 4.2.1.17
   (S)-3-Hydroxyacyl-CoA ⇌ trans-2-Enoyl-CoA + H2O  (cytosol)
   Genes: dex:HWD60_13890

7. Enoyl-Coa Hydratase (C16:0) (rxn34733_c), EC 4.2.1.17, 4.2.1.74
   (S)-3-Hydroxyhexadecanoyl-CoA ⇌ (2E)-Hexadecenoyl-CoA + H2O  (cytosol)
   Genes: dex:HWD60_13890

8. Acetyl-Coa C-Acyltransferase, Putative / 3-Ketoacyl-Coa Thiolase, Putative (rxn19980_c), EC 2.3.1.16, 2.3.1.9
   Butyryl-CoA + Acetyl-CoA ⇌ 3-Oxohexanoyl-CoA + CoA  (cytosol)
   Genes: ssut:TL13_1439